One subsystem of cdm-EX_zn2_e1-no_metals_zincContext_Model (extrevaro/e-merlin), a genome-scale metabolic model of Pseudomonas putida KT2440: 6 reactions and 11 genes.
The model file names no subsystems; reactions are grouped by the subsystem or pathway that their identifiers have in BiGG, VMH, KEGG or MetaCyc, so a group may be only a fragment of its pathway.

reaction | equation | compartment | EC | gene rule | PMID
Anthranilate phosphoribosyltransferase | Anthranilate + 5-Phospho-alpha-D-ribose 1-diphosphate => Diphosphate + N-(5-Phospho-D-ribosyl)anthranilate | cytosol | 2.4.2.18 | PP_0421 | -
Shikimate dehydrogenase | 3-Dehydroshikimate + H+ + NADPH <=> NADP+ + Shikimate | cytosol | 1.1.1.25, 1.1.1.282 | PP_0074 or PP_2406 or PP_3002 or PP_3768 | -
Shikimate kinase | ATP C10H12N5O13P3 + Shikimate => ADP C10H12N5O10P2 + H+ + Shikimate 5-phosphate | cytosol | 2.7.1.71 | PP_5079 | -
Chorismate synthase | 5-O-(1-Carboxyvinyl)-3-phosphoshikimate => Chorismate + Phosphate | cytosol | 4.2.3.5 | PP_1830 | -
3-deoxy-D-arabino-heptulosonate 7-phosphate synthetase | D-Erythrose 4-phosphate + H2O + Phosphoenolpyruvate => 2-Dehydro-3-deoxy-D-arabino-heptonate 7-phosphate + Phosphate | cytosol | 2.5.1.54 | PP_1866 or PP_2324 or PP_3080 | -
3-dehydroquinate synthase | 2-Dehydro-3-deoxy-D-arabino-heptonate 7-phosphate => 3-Dehydroquinate + Phosphate | cytosol | 4.2.3.4 | PP_5078 | -

Subsystem: Tyrosine, Tryptophan, and Phenylalanine Metabolism